A KEGG organism pathway
Organism: Synechococcus sp. LA31 (Prokaryotes > Bacteria > Cyanobacteriota > Synechococcus)
Genes are placed on KEGG's reference pathway by orthology. The organism may not use every step.
Only part of this genome's gene assignments is listed here.

[Reaction sequence 1]
Step 1: D-Fructose 6-phosphate => D-Glucosamine 6-phosphate. L-Glutamine + D-Fructose 6-phosphate <=> L-Glutamate + D-Glucosamine 6-phosphate (R00768, EC 2.6.1.16). Catalysed by glutamine---fructose-6-phosphate transaminase (isomerizing): glmS (KJJ24_06395), glmS (KJJ24_11010).
Step 2: D-Glucosamine 6-phosphate <=> alpha-D-Glucosamine 1-phosphate. alpha-D-Glucosamine 1-phosphate <=> D-Glucosamine 6-phosphate (R02060, EC 5.4.2.10). Catalysed by phosphoglucosamine mutase: KJJ24_10255.
Step 3: alpha-D-Glucosamine 1-phosphate => N-Acetyl-alpha-D-glucosamine 1-phosphate. Acetyl-CoA + alpha-D-Glucosamine 1-phosphate <=> CoA + N-Acetyl-alpha-D-glucosamine 1-phosphate (R05332, EC 2.3.1.157). Catalysed by bifunctional UDP-N-acetylglucosamine pyrophosphorylase / glucosamine-1-phosphate N-acetyltransferase: glmU (KJJ24_03400).
Step 4: N-Acetyl-alpha-D-glucosamine 1-phosphate => UDP-N-acetyl-alpha-D-glucosamine. UTP + N-Acetyl-alpha-D-glucosamine 1-phosphate <=> Diphosphate + UDP-N-acetyl-alpha-D-glucosamine (R00416, EC 2.7.7.23). Catalysed by bifunctional UDP-N-acetylglucosamine pyrophosphorylase / glucosamine-1-phosphate N-acetyltransferase: glmU.
Step 5: UDP-N-acetyl-alpha-D-glucosamine => UDP-N-acetyl-3-(1-carboxyvinyl)-D-glucosamine. Phosphoenolpyruvate + UDP-N-acetyl-alpha-D-glucosamine <=> UDP-N-acetyl-3-(1-carboxyvinyl)-D-glucosamine + Orthophosphate (R00660, EC 2.5.1.7). Catalysed by UDP-N-acetylglucosamine 1-carboxyvinyltransferase: murA (KJJ24_07945).
Step 6: UDP-N-acetyl-3-(1-carboxyvinyl)-D-glucosamine => UDP-N-acetylmuramate. UDP-N-acetylmuramate + NAD+ <=> UDP-N-acetyl-3-(1-carboxyvinyl)-D-glucosamine + NADH + H+ (R03191, EC 1.3.1.98). Catalysed by UDP-N-acetylmuramate dehydrogenase: murB (KJJ24_11745). Alternatively: UDP-N-acetylmuramate + NADP+ <=> UDP-N-acetyl-3-(1-carboxyvinyl)-D-glucosamine + NADPH + H+ (R03192, EC 1.3.1.98). Catalysed by UDP-N-acetylmuramate dehydrogenase: murB.

[Reaction sequence 2 (genes listed for only part of it)]
Step 1: alpha-D-Glucose => alpha-D-Glucose 6-phosphate. ATP + alpha-D-Glucose <=> ADP + alpha-D-Glucose 6-phosphate (R01786, EC 2.7.1.2). Catalysed by glucokinase: glk (KJJ24_03250); glucokinase: KJJ24_03195.
Step 2: alpha-D-Glucose 6-phosphate <=> D-Glucose 1-phosphate. D-Glucose 1-phosphate <=> alpha-D-Glucose 6-phosphate (R00959, EC 5.4.2.2). Catalysed by phosphoglucomutase: KJJ24_08745.
Step 3: D-Glucose 1-phosphate <=> UDP-glucose. Reaction R00289.

[Reaction sequence 3]
Step 1: UDP-glucose => UDP-glucuronate. UDP-glucose + H2O + 2 NAD+ <=> UDP-glucuronate + 2 NADH + 2 H+ (R00286, EC 1.1.1.22). Catalysed by UDPglucose 6-dehydrogenase: KJJ24_10695.
Step 2: UDP-glucuronate <=> UDP-D-galacturonate (R01385, EC 5.1.3.6). Catalysed by UDP-glucuronate 4-epimerase: KJJ24_10685.

[Reaction sequence 4 (genes listed for only part of it)]
Step 1: D-Fructose 6-phosphate <=> D-Mannose 6-phosphate. D-Mannose 6-phosphate <=> D-Fructose 6-phosphate (R00772, EC 5.3.1.8). Catalysed by mannose-6-phosphate isomerase: KJJ24_06910; mannose-1-phosphate guanylyltransferase / mannose-6-phosphate isomerase: KJJ24_11000.
Step 2: D-Mannose 6-phosphate <=> D-Mannose 1-phosphate. Reaction R01818.
Step 3: D-Mannose 1-phosphate <=> GDP-mannose. GTP + D-Mannose 1-phosphate <=> Diphosphate + GDP-mannose (R00885, EC 2.7.7.13). Catalysed by mannose-1-phosphate guanylyltransferase: KJJ24_13300; mannose-1-phosphate guanylyltransferase / mannose-6-phosphate isomerase: KJJ24_11000.

[Further reactions]
1,6-Anhydro-N-acetyl-beta-muramate => N-Acetylmuramic acid 6-phosphate. ATP + 1,6-Anhydro-N-acetyl-beta-muramate + H2O <=> ADP + N-Acetylmuramic acid 6-phosphate (R12755, EC 2.7.1.170). Catalysed by anhydro-N-acetylmuramic acid kinase: KJJ24_08830.
UDP-glucuronate => UDP-D-xylose. UDP-glucuronate <=> UDP-D-xylose + CO2 (R01384, EC 4.1.1.35). Catalysed by UDP-glucuronate decarboxylase: KJJ24_10690.
UDP-glucose <=> UDP-alpha-D-galactose (R00291, EC 5.1.3.2). Catalysed by UDP-glucose 4-epimerase: galE (KJJ24_06390), galE (KJJ24_11005).
D-Glucosamine 6-phosphate => D-Fructose 6-phosphate. D-Glucosamine 6-phosphate + H2O <=> D-Fructose 6-phosphate + Ammonia (R00765, EC 3.5.99.6). Catalysed by glucosamine-6-phosphate deaminase: KJJ24_14595.
UDP-N-acetyl-alpha-D-glucosamine <=> UDP-N-acetyl-D-mannosamine (R00420, EC 5.1.3.14). Catalysed by UDP-N-acetylglucosamine 2-epimerase (non-hydrolysing): wecB (KJJ24_07540).
N-Acetyl-D-mannosamine 6-phosphate <=> N-Acetyl-D-glucosamine 6-phosphate. N-Acetyl-D-glucosamine 6-phosphate <=> N-Acetyl-D-mannosamine 6-phosphate (R02087, EC 5.1.3.9). Catalysed by N-acylglucosamine-6-phosphate 2-epimerase: KJJ24_07670.
N-Acetyl-D-glucosamine 6-phosphate => D-Glucosamine 6-phosphate. N-Acetyl-D-glucosamine 6-phosphate + H2O <=> D-Glucosamine 6-phosphate + Acetate (R02059, EC 3.5.1.25). Catalysed by N-acetylglucosamine-6-phosphate deacetylase: KJJ24_13185.
N-Acetylmuramic acid 6-phosphate <=> N-Acetyl-D-glucosamine 6-phosphate. (R)-Lactate + N-Acetyl-D-glucosamine 6-phosphate <=> N-Acetylmuramic acid 6-phosphate + H2O (R08555, EC 4.2.1.126). Catalysed by N-acetylmuramic acid 6-phosphate etherase: murQ (KJJ24_04455).
alpha-D-Glucose 6-phosphate <=> beta-D-Fructose 6-phosphate (R02740, EC 5.3.1.9). Catalysed by glucose-6-phosphate isomerase: KJJ24_04405.
alpha-D-Glucose 6-phosphate <=> D-Fructose 6-phosphate (R13199, EC 5.3.1.9). Catalysed by glucose-6-phosphate isomerase: KJJ24_04405.
D-Glucose 1-phosphate <=> ADP-glucose. ATP + D-Glucose 1-phosphate <=> Diphosphate + ADP-glucose (R00948, EC 2.7.7.27). Catalysed by glucose-1-phosphate adenylyltransferase: KJJ24_03915.
D-Glucose 1-phosphate => dTDP-glucose. dTTP + D-Glucose 1-phosphate <=> Diphosphate + dTDP-glucose (R02328, EC 2.7.7.24). Catalysed by glucose-1-phosphate thymidylyltransferase: rfbA (KJJ24_11535).
UDP-glucose => UDP-6-sulfoquinovose. UDP-glucose + Sulfite <=> UDP-6-sulfoquinovose + H2O (R05775, EC 3.13.1.1). Catalysed by UDP-sulfoquinovose synthase: KJJ24_11880.
D-Fructose => D-Fructose 6-phosphate. ATP + D-Fructose <=> ADP + D-Fructose 6-phosphate (R00760, EC 2.7.1.4). Catalysed by fructokinase: KJJ24_11165.

This pathway is Amino sugar and nucleotide sugar metabolism - Synechococcus sp. LA31.
KEGG pathway synl00520
Class: Metabolism > Glycan biosynthesis and metabolism

[Modules complete in this genome]
UDP-Glc biosynthesis, Glc => UDP-Glc (M00549)
UDP-GlcNAc biosynthesis, prokaryotes, Fru-6P => UDP-GlcNAc (M00909)
UDP-MurNAc biosynthesis, Fru-6P => UDP-MurNAc (M00995)
UDP-GlcA/GalA biosynthesis, UDP-Glc => UDP-GlcA => UDP-GalA (M00999)
